AGORA2 Enterococcus faecium 1231502: Flavonoid, isoflavonoid, and polyphenol metabolism
Organism: Enterococcus faecium 1231502
16 reactions and 17 genes.

1. S-Adenosyl-L-methionine:zymosterol C-methyltransferase
   S-Adenosyl-L-methionine + zymosterol ⇌ S-Adenosyl-L-homocysteine + Fecosterol + H+  (cytosol)
   Genes: WP_002294416.1 or EFQG_RS08195

2. S-Adenosyl-L-methionine:bergaptol O-methyltransferase
   S-Adenosyl-L-methionine + Bergaptol ⇌ S-Adenosyl-L-homocysteine + Bergapten + H+  (cytosol)
   Genes: E6A31_RS11835 [WP_002286175.1]

3. S-Adenosyl-L-methionine: Cycloartenol Methyltransferase
   S-Adenosyl-L-methionine + Cycloartenol ⇌ 24-Methylenecycloartanol + S-Adenosyl-L-homocysteine + H+  (cytosol)
   Genes: WP_002294416.1 or EFQG_RS08195

4. S-adenosyl-L-methionine:16-methoxy-2,3-dihydro-3-hydroxytabersonine N-methyltransferase
   16-Methoxy-2,3-dihydro-3-hydroxytabersonine + S-Adenosyl-L-methionine ⇌ S-Adenosyl-L-homocysteine + Deacetoxyvindoline + H+  (cytosol)
   Genes: EFQG_RS19835 or WP_002287874.1

5. S-Adenosyl-L-methionine:5,7,4-trihydroxyflavone 4-O-methyltransferase
   S-Adenosyl-L-methionine + Apigenin ⇌ Acacetin + S-Adenosyl-L-homocysteine + H+  (cytosol)
   Genes: E6A31_RS06720 [WP_002295921.1] or EFQG_RS06765

6. hydroxycinnamoyl-CoA:anthocyanidin 3,5-diglucoside 5-O-glucoside-6-O-hydroxycinnamoyltransferase
   Caffeoyl-CoA + Pelargonidin 3,5-di-beta-D-glucoside ⇌ CoA + H+ + Pelargonidin 3-glucoside 5-caffeoylglucoside  (cytosol)
   Genes: EFQG_RS14895

7. hydroxycinnamoyl-CoA:anthocyanidin 3,5-diglucoside 5-O-glucoside-6-O-hydroxycinnamoyltransferase
   Caffeoyl-CoA + Delphinidin 3,5-diglucoside ⇌ CoA + Delphinidin 3-glucoside 5-caffoyl-glucoside + H+  (cytosol)
   Genes: EFQG_RS14895

8. hydroxycinnamoyl-CoA:anthocyanidin 3,5-diglucoside 5-O-glucoside-6-O-hydroxycinnamoyltransferase
   4-coumaroyl-CoA(4-) + Pelargonidin 3,5-di-beta-D-glucoside ⇌ Pelargonidin 3-O-beta-D-glucoside 5-O-(6-coumaroyl-beta-D-glucoside) + CoA  (cytosol)
   Genes: EFQG_RS14895

9. hydroxycinnamoyl-CoA:anthocyanidin 3,5-diglucoside 5-O-glucoside-6-O-hydroxycinnamoyltransferase
   4-coumaroyl-CoA(4-) + Delphinidin 3,5-diglucoside ⇌ Delphinidin 3-O-beta-D-glucoside 5-O-(6-coumaroyl-beta-D-glucoside) + CoA  (cytosol)
   Genes: EFQG_RS14895

10. hydroxycinnamoyl-CoA:anthocyanidin 3,5-diglucoside 5-O-glucoside-6-O-hydroxycinnamoyltransferase
   Caffeoyl-CoA + Cyanin ⇌ Cyanidin 3-glucoside 5-caffeoylglucoside + CoA + H+  (cytosol)
   Genes: EFQG_RS14895

11. hydroxycinnamoyl-CoA:anthocyanidin 3,5-diglucoside 5-O-glucoside-6-O-hydroxycinnamoyltransferase
   4-coumaroyl-CoA(4-) + Cyanin ⇌ Cyanidin 3-O-beta-D-glucoside 5-O-(6-coumaroyl-beta-D-glucoside) + CoA  (cytosol)
   Genes: EFQG_RS14895

12. (R)-mandelate:NAD+ 2-oxidoreductase
   NAD+ + (R)-Mandelate ⇌ Benzoylformate + H+ + NADH  (cytosol)
   Genes: WP_002305431.1 or EFQG_RS12710

13. (R)-(+)-Citronellal:NAD+ Oxidoreductase
   H2O + NAD+ + (R)-(+)-Citronellal ⇌ Citronellate + 2 H+ + NADH  (cytosol)
   Genes: EFQG_RS12710 or WP_002305431.1

14. (S)-(-)-Citronellal:NAD+ Oxidoreductase
   H2O + NAD+ + (S)-3,7-Dimethyloct-6-enal ⇌ Citronellate + 2 H+ + NADH  (cytosol)
   Genes: EFQG_RS12710 or WP_002305431.1

15. violaxanthin-neoxanthin isomerase (epoxide-opening)
   Violaxanthin ⇌ Neoxanthin  (cytosol)
   Genes: EFQG_RS09020 or E6A31_RS07370 [WP_002295197.1] or EFQG_RS11935 or E6A31_RS05855 [WP_002289120.1] or EFQG_RS16385 or E6A31_RS11630 [WP_002294557.1] or E6A31_RS02800 [WP_002296174.1]

16. violaxanthin-neoxanthin isomerase (epoxide-opening)
   9-cis-Neoxanthin ⇌ 9-cis-Violaxanthin  (cytosol)
   Genes: E6A31_RS07370 [WP_002295197.1] or EFQG_RS09020 or E6A31_RS02800 [WP_002296174.1] or EFQG_RS16385 or E6A31_RS11630 [WP_002294557.1] or EFQG_RS11935 or E6A31_RS05855 [WP_002289120.1]